Oleispira_sp_MAG_02_testmultiplegenomes (TheMEMOLab/SalmonMicrobialGenomeAtlas_SMGA): Pyrimidine catabolism
Organism: an organism or community that the file does not name
7 reactions and 5 genes.

- 2-Deoxy-5-hydroxymethylcytidine-5-diphosphate + ATP <-> 2-Deoxy-5-hydroxymethylcytidine-5-triphosphate + ADP in the cytosol. ATP:2-deoxy-5-hydroxymethylcytidine-5-diphosphate phosphotransferase, encoded by Oleispira_sp._MAG_02__testmultiplegenomes.RAST.CDS.1507.
- dUTP + Water -> dUMP + proton + Diphosphate in the cytosol. DUTP Diphosphatase (EC 3.6.1.-, 3.6.1.23, 3.6.1.9), encoded by Oleispira_sp._MAG_02__testmultiplegenomes.RAST.CDS.1867.
- dUMP + Water -> Deoxyuridine + hydrogenphosphate in the cytosol. 5-Nucleotidase (dUMP) (EC 3.1.3.5, 3.1.3.89), encoded by Oleispira_sp._MAG_02__testmultiplegenomes.RAST.CDS.1965 or Oleispira_sp._MAG_02__testmultiplegenomes.RAST.CDS.1965 or Oleispira_sp._MAG_02__testmultiplegenomes.RAST.CDS.1093 or Oleispira_sp._MAG_02__testmultiplegenomes.RAST.CDS.2330.
- Water + UMP -> hydrogenphosphate + Uridine in the cytosol. 5-Nucleotidase (UMP) (EC 3.1.3.5), encoded by Oleispira_sp._MAG_02__testmultiplegenomes.RAST.CDS.2330 or Oleispira_sp._MAG_02__testmultiplegenomes.RAST.CDS.1093 or Oleispira_sp._MAG_02__testmultiplegenomes.RAST.CDS.1965.
- dCMP + Water -> Deoxycytidine + hydrogenphosphate in the cytosol. 5-Nucleotidase (dCMP) (EC 3.1.3.5, 3.1.3.89), encoded by Oleispira_sp._MAG_02__testmultiplegenomes.RAST.CDS.1965 or Oleispira_sp._MAG_02__testmultiplegenomes.RAST.CDS.1093 or Oleispira_sp._MAG_02__testmultiplegenomes.RAST.CDS.2330.
- CMP + Water -> Cytidine + hydrogenphosphate in the cytosol. 5-Nucleotidase (CMP) (EC 3.1.3.5, 3.1.3.91), encoded by Oleispira_sp._MAG_02__testmultiplegenomes.RAST.CDS.2330 or Oleispira_sp._MAG_02__testmultiplegenomes.RAST.CDS.1093 or Oleispira_sp._MAG_02__testmultiplegenomes.RAST.CDS.1965.
- dTMP + Water -> hydrogenphosphate + Thymidine in the cytosol. 5-Nucleotidase (dTMP) (EC 3.1.3.35, 3.1.3.5, 3.1.3.89), encoded by Oleispira_sp._MAG_02__testmultiplegenomes.RAST.CDS.2330 or Oleispira_sp._MAG_02__testmultiplegenomes.RAST.CDS.1093 or Oleispira_sp._MAG_02__testmultiplegenomes.RAST.CDS.1965.